Organism: Bos taurus
Category: Metabolic

Summary
A triglyceride (TG, triacylglycerol, TAG, or triacylglyceride) is an ester derived from glycerol and three fatty acids. Triglycerides are the main constituents of body fat in humans and other animals, as well as vegetable fat. They are also present in the blood to enable the bidirectional transference of adipose fat and blood glucose from the liver, and are a major component of human skin oils (Wikipedia). De novo biosynthesis of triglycerides is also known as the phosphatidic acid pathway, and it is mainly associated with the liver and adipose tissue. All membrane-localized enzymes are coloured dark green in the image. First, dihydroxyacetone phosphate (or glycerone phosphate) from glycolysis is used by the cytosolic enzyme glycerol-3-phosphate dehydrogenase [NAD(+)] to synthesize sn-glycerol 3-phosphate. Second, the mitochondrial outer membrane enzyme glycerol-3-phosphate acyltransferase esterifies an acyl-group to the sn-1 position of sn-glycerol 3-phosphate to form 1-acyl-sn-glycerol 3-phosphate (lysophosphatidic acid or LPA). The next three steps are localized to the endoplasmic reticulum membrane. The enzyme 1-acyl-sn-glycerol-3-phosphate acyltransferase converts LPA into phosphatidic acid (1,2-diacyl-sn-glycerol 3-phosphate) by esterifying an acyl-group to the sn-2 position of the glycerol backbone. Next, magnesium-dependent phosphatidate phosphatase catalyzes the conversion of phosphatidic acid into diacylglycerol. Last, the enzyme diacylglycerol O-acyltransferase synthesizes triacylglycerol from diacylglycerol and a fatty acyl-CoA.

Steps
1. NADH + Dihydroxyacetone phosphate + Hydrogen Ion => NAD + Glycerol 3-phosphate; catalyst: Glycerol-3-phosphate dehydrogenase [NAD(+)], cytoplasmic (GPD1)
2. Myristoleoyl-CoA + Glycerol 3-phosphate => Coenzyme A + LPA(14:1(9Z)/0:0); catalyst: Dihydroxyacetone phosphate acyltransferase (GNPAT)
3. Transport: LPA(14:1(9Z)/0:0) [Mitochondrial Outer Membrane] => LPA(14:1(9Z)/0:0) [Endoplasmic Reticulum Membrane]
4. LPA(14:1(9Z)/0:0) + Stearidonoyl-CoA => Coenzyme A + PA(14:1(9Z)/18:4(6Z,9Z,12Z,15Z)); catalyst: 1-acyl-sn-glycerol-3-phosphate acyltransferase alpha (AGPAT1)
5. Water + PA(14:1(9Z)/18:4(6Z,9Z,12Z,15Z)) => DG(14:1(9Z)/18:4(6Z,9Z,12Z,15Z)/0:0) + Phosphate; catalyst: Lipin 1 (LPIN1)
6. Arachidonyl-CoA + DG(14:1(9Z)/18:4(6Z,9Z,12Z,15Z)/0:0) => Coenzyme A + TG(14:1(9Z)/18:4(6Z,9Z,12Z,15Z)/20:4(5Z,8Z,11Z,14Z)); catalyst: Diacylglycerol O-acyltransferase 1 (DGAT1)

Linked pathways
Glycolysis via Dihydroxyacetone phosphate

Proteins
Glycerol-3-phosphate dehydrogenase [NAD(+)], cytoplasmic (GPD1, Q5EA88); Dihydroxyacetone phosphate acyltransferase (GNPAT, A4IF87); Lipin 1 (LPIN1, E1BPE8); Diacylglycerol O-acyltransferase 1 (DGAT1, Q8MK44); 1-acyl-sn-glycerol-3-phosphate acyltransferase alpha (AGPAT1, Q95JH2)

Metabolites
Arachidonyl-CoA; Coenzyme A; DG(14:1(9Z)/18:4(6Z,9Z,12Z,15Z)/0:0); Dihydroxyacetone phosphate; Glycerol 3-phosphate; Hydrogen Ion; LPA(14:1(9Z)/0:0); Myristoleoyl-CoA; NAD; NADH; PA(14:1(9Z)/18:4(6Z,9Z,12Z,15Z)); Phosphate; Stearidonoyl-CoA; TG(14:1(9Z)/18:4(6Z,9Z,12Z,15Z)/20:4(5Z,8Z,11Z,14Z)); Water

Pathway: De Novo Triacylglycerol Biosynthesis TG(14:1(9Z)/18:4(6Z,9Z,12Z,15Z)/20:4(5Z,8Z,11Z,14Z)) (SMP0073328, PW074344)